Pathway: Streptomycin biosynthesis - Faecalibacterium prausnitzii L2-6
KEGG pathway fpr00521
Organism: Faecalibacterium prausnitzii L2-6 (Prokaryotes > Bacteria > Clostridia > Faecalibacterium)
Projected from a reference pathway through KEGG orthologs, so not all of it need apply to this organism.
Class: Metabolism > Biosynthesis of other secondary metabolites

Streptomycin is an aminocyclitol-aminoglycoside antibiotic produced by Streptomyces griseus. Streptomycin consists of aminocyclitol (streptidine), 6-deoxyhexose (streptose), and N-methyl-L-glucosamine moieties, which are formed by independent biosynthetic pathways. All of the moieties are derived from D-glucose. The streptidine moiety is synthesized via myo-inositol, which is then oxidized at C-1 and transaminated to give scyllo-inosamine. After phosphorylation, the compound is transamidinated by arginine. The same procedure is repeated at the C-3 position. The streptose moiety is made from D-glucose via a dTDP-glucose pathway. The exact biosynthetic route for the N-methyl-L-glucosamine moiety is unknown, though the biosynthetic gene cluster have been proposed.

dTDP-L-Rha biosynthesis, Glc-1P => dTDP-L-Rha (module M00793, complete in this genome):
1) D-Glucose 1-phosphate => dTDP-glucose. dTTP + D-Glucose 1-phosphate <=> Diphosphate + dTDP-glucose (R02328, EC 2.7.7.24). Catalysed by glucose-1-phosphate thymidylyltransferase: FP2_26550.
2) dTDP-glucose => dTDP-4-oxo-6-deoxy-D-glucose. dTDP-glucose <=> dTDP-4-oxo-6-deoxy-D-glucose + H2O (R06513, EC 4.2.1.46). Catalysed by dTDP-glucose 4,6-dehydratase: FP2_26570.
3) dTDP-4-oxo-6-deoxy-D-glucose <=> dTDP-4-dehydro-beta-L-rhamnose (R06514, EC 5.1.3.13). Catalysed by dTDP-4-dehydrorhamnose 3,5-epimerase: FP2_23170.
4) dTDP-4-dehydro-beta-L-rhamnose => dTDP-L-rhamnose. dTDP-L-rhamnose + NADP+ <=> dTDP-4-dehydro-beta-L-rhamnose + NADPH + H+ (R02777, EC 1.1.1.133). Catalysed by dTDP-4-dehydrorhamnose reductase: FP2_07060, FP2_26560.

Further reactions:
  D-Glucose 1-phosphate <=> D-Glucose 6-phosphate (R08639, EC 5.4.2.2). Catalysed by phosphoglucomutase: FP2_09940.
  D-Glucose => D-Glucose 6-phosphate. ATP + D-Glucose <=> ADP + D-Glucose 6-phosphate (R00299, EC 2.7.1.2). Catalysed by glucokinase: FP2_31340.

Compounds on the reference map, across all species:
D-Glucose; D-Glucose 6-phosphate; D-Glucose 1-phosphate; myo-Inositol; Streptomycin; dTDP-4-dehydro-beta-L-rhamnose; 2,4,6/3,5-Pentahydroxycyclohexanone; dTDP-glucose; Streptidine 6-phosphate; Streptomycin 6-phosphate; 1-Amino-1-deoxy-scyllo-inositol; Dihydrostreptomycin 6-phosphate; 1-Amino-1-deoxy-scyllo-inositol 4-phosphate; 1-Guanidino-1-deoxy-scyllo-inositol 4-phosphate; 1D-1-Guanidino-3-amino-1,3-dideoxy-scyllo-inositol; dTDP-L-rhamnose; dTDP-L-dihydrostreptose; 1D-myo-Inositol 3-phosphate; 1-Guanidino-1-deoxy-scyllo-inositol; 1D-1-Guanidino-1-deoxy-3-dehydro-scyllo-inositol; O-(1->4)-alpha-L-Dihydrostreptosyl-streptidine 6-phosphate; NDP-N-methyl-L-glucosamine; N1-Amidinostreptamine 6-phosphate; dTDP-4-oxo-6-deoxy-D-glucose

Modules complete in this genome:
  dTDP-L-Rha biosynthesis, Glc-1P => dTDP-L-Rha (M00793)

Related pathways:
  Polyketide sugar unit biosynthesis
